EMBL GEMs Elusimicrobium minutum Pei191: Citric Acid Cycle
Organism: Elusimicrobium minutum Pei191
4 reactions and 4 genes.
The model file names no subsystems; reactions are grouped by the subsystem or pathway that their identifiers have in BiGG, VMH, KEGG or MetaCyc, so a group may be only a fragment of its pathway.

1. Aconitase (ACONT), EC 4.2.1.3
   Citrate <=> Isocitrate  (cytosol)
   Genes: WP_012414574.1 and WP_041691229.1

2. Citrate lyase (CITL), EC 4.1.3.6
   Citrate => Acetate + Oxaloacetate  (cytosol)

3. Fumarase (FUM), EC 4.2.1.2
   Fumarate + H2O <=> L-Malate  (cytosol)
   Genes: WP_012414472.1 and WP_012414473.1

4. Succinyl-CoA synthetase (ADP-forming) (SUCOAS), EC 6.2.1.5
   ATP + CoA + Succinate <=> ADP + Phosphate + Succinyl-CoA  (cytosol)

Genes: WP_012414574.1, WP_041691229.1, WP_012414472.1, WP_012414473.1